One subsystem of Path2Models BMID000000140922, a genome-scale metabolic model of Thermococcus sp. (strain CGMCC 1.5172 / 4557): 4 reactions and 6 genes.
The model assigns no subsystems; reactions are grouped by the KEGG pathway of their KEGG reaction, so a group may be only a fragment of its pathway. Arrows are two-way because the pipeline did not curate directions.

1. 1D-myo-inositol-3-phosphate lyase (isomerizing), EC 5.5.1.4
   beta-D-glucose 6-phosphate(2-) ⇌ 1D-myo-inositol 3-phosphate(2-)  (intracellular)
   Genes: GQS_RS09455 or MetaCyc_GHEX_1919_MONOMER

2. 1D-myo-Inositol 3-phosphate phosphohydrolase, EC 3.1.3.25
   H2O + 1D-myo-inositol 3-phosphate(2-) ⇌ myo-inositol + phosphate  (intracellular)
   Genes: GQS_RS10355 or MetaCyc_GHEX_2104_MONOMER

3. dTTP:alpha-D-glucose-1-phosphate thymidylyltransferase, EC 2.7.7.24, 2.7.7.33
   H(+) + diphosphate(3-) + dTDP-alpha-D-glucose ⇌ H(+) + dTTP(3-) + alpha-D-glucose 1-phosphate(2-)  (intracellular)
   Genes: GQS_RS06025

4. alpha-D-Glucose 1-phosphate 1,6-phosphomutase, EC 5.4.2.2, 5.4.2.5
   beta-D-glucose 6-phosphate(2-) ⇌ alpha-D-glucose 1-phosphate(2-)  (intracellular)
   Genes: glmM

Genes: GQS_RS10355, MetaCyc_GHEX_2104_MONOMER, GQS_RS09455, MetaCyc_GHEX_1919_MONOMER, GQS_RS06025, glmM

Subsystem: Streptomycin biosynthesis